Cardiolipin Biosynthesis CL(12:0/i-20:0/i-20:0/25:0) (SMP0194826)

Organism: Homo sapiens
Category: Metabolite Pathway / Metabolic

Summary:
Cardiolipin (CL) is an important component of the inner mitochondrial membrane where it constitutes about 20% of the total lipid composition. It is essential for the optimal function of numerous enzymes that are involved in mitochondrial energy metabolism (Wikipedia). Cardiolipin biosynthesis occurs mainly in the mitochondria, but there also exists an alternative synthesis route for CDP-diacylglycerol that takes place in the endoplasmic reticulum. This second route may supplement this pathway. All membrane-localized enzymes are coloured dark green in the image. First, dihydroxyacetone phosphate (or glycerone phosphate) from glycolysis is used by the cytosolic enzyme glycerol-3-phosphate dehydrogenase [NAD(+)] to synthesize sn-glycerol 3-phosphate. Second, the mitochondrial outer membrane enzyme glycerol-3-phosphate acyltransferase esterifies an acyl-group to the sn-1 position of sn-glycerol 3-phosphate to form 1-acyl-sn-glycerol 3-phosphate (lysophosphatidic acid or LPA). Third, the enzyme 1-acyl-sn-glycerol-3-phosphate acyltransferase converts LPA into phosphatidic acid (PA or 1,2-diacyl-sn-glycerol 3-phosphate) by esterifying an acyl-group to the sn-2 position of the glycerol backbone. PA is then transferred to the inner mitochondrial membrane to continue cardiolipin synthesis. Fourth, magnesium-dependent phosphatidate cytidylyltransferase catalyzes the conversion of PA into CDP-diacylglycerol. Fifth, CDP-diacylglycerol--glycerol-3-phosphate 3-phosphatidyltransferase synthesizes phosphatidylglycerophosphate (PGP). Sixth, phosphatidylglycerophosphatase and protein-tyrosine phosphatase dephosphorylates PGP to form phosphatidylglycerol (PG). Last, cardiolipin synthase catalyzes the synthesis of cardiolipin by transferring a phosphatidyl group from a second CDP-diacylglycerol to PG. It requires a divalent metal cation cofactor.

Reactions among these elements:
1. Dihydroxyacetone phosphate + NADH => Glycerol 3-phosphate + NAD; catalyst: Glycerol-3-phosphate dehydrogenase [NAD(+)], cytoplasmic (GPD1)
2. Lauroyl-CoA + Glycerol 3-phosphate => Coenzyme A + LysoPA(12:0/0:0); catalyst: Glycerol-3-phosphate acyltransferase (GPAM), glycerol-3-phosphate acyltransferase

Proteins:
Glycerol-3-phosphate dehydrogenase [NAD(+)], cytoplasmic (GPD1, P21695); 1-Acyl-sn-glycerol-3-phosphate acyltransferase epsilon (AGPAT5, Q9NUQ2); Phosphatidate cytidylyltransferase 2 (CDS2, O95674); CDP-diacylglycerol--glycerol-3-phosphate 3-phosphatidyltransferase, mitochondrial (PGS1, Q32NB8); Phosphatidylglycerophosphatase and protein-tyrosine phosphatase 1 (PTPMT1, Q8WUK0); Glycerol-3-phosphate acyltransferase

Genes in the diagram:
GPAM

Metabolites:
Coenzyme A; Cytidine monophosphate; Cytidine triphosphate; Dihydroxyacetone phosphate; Glycerol 3-phosphate; Hydrogen Ion; Isoeicosanoyl-CoA; Lauroyl-CoA; LysoPA(12:0/0:0); NAD; NADH; PG(16:0/16:0); Phosphate; Pyrophosphate; Water

References:
PMID 16678169, PMID 21173190, PMID 22409430, PMID 18238778, PMID 24549054, PMID 7772607, PMID 14702039, PMID 17974005